One subsystem of AGORA2 Escherichia coli MP021552 7, a genome-scale metabolic model of Escherichia coli MP021552 7, version 2.01: 1165 reactions (part 6 of 6).

- proton [periplasm] + SCH 57871 Glucuronide [periplasm] → proton [cytosol] + SCH 57871 Glucuronide [cytosol]. Glucuronate transport in via proton symport SCH 57871 Glucuronide, periplasmatic, no gene assigned.
- SCH 57871 [cytosol] → SCH 57871 [periplasm]. beta-glucuronidase reaction product export SCH 57871, periplasmatic, no gene assigned.
- SCH 57871 [extracellular space] ⇌ SCH 57871 [periplasm]. SCH 57871 diffusion extracellular to periplasm, no gene assigned.
- selenite [extracellular space] ⇌ selenite [periplasm]. selenite diffusion extracellular to periplasm, no gene assigned.
- selenate [extracellular space] ⇌ selenate [periplasm]. selenate diffusion extracellular to periplasm, no gene assigned.
- D-serine [extracellular space] ⇌ D-serine [periplasm]. D-serine diffusion extracellular to periplasm, no gene assigned.
- proton [periplasm] + D-serine [periplasm] ⇌ proton [cytosol] + D-serine [cytosol]. d_Serine transport via proton symport, periplasmatic, no gene assigned.
- L-serine [extracellular space] ⇌ L-serine [periplasm]. L-serine diffusion extracellular to periplasm, no gene assigned.
- proton [periplasm] + L-serine [periplasm] → proton [cytosol] + L-serine [cytosol]. Major Facilitator (Mfs) Tcdb:2.A.18.8.1, periplasmatic, no gene assigned.
- L-serine [periplasm] ⇌ L-serine [cytosol]. Major Facilitator (Mfs) Tcdb:2.A.1.44.1, periplasmatic, no gene assigned.
- Nw 1689 Acyl Glucuronide [extracellular space] ⇌ Nw 1689 Acyl Glucuronide [periplasm]. Nw 1689 Acyl Glucuronide diffusion extracellular to periplasm, no gene assigned.
- proton [periplasm] + Nw 1689 Acyl Glucuronide [periplasm] → proton [cytosol] + Nw 1689 Acyl Glucuronide [cytosol]. Glucuronate transport in via proton symport Nw 1689 Acyl Glucuronide, periplasmatic, no gene assigned.
- Nw 1689 (N-Dealkylated Safinamide) [cytosol] → Nw 1689 (N-Dealkylated Safinamide) [periplasm]. beta-glucuronidase reaction product export Nw 1689 (N-Dealkylated Safinamide), periplasmatic, no gene assigned.
- Nw 1689 (N-Dealkylated Safinamide) [extracellular space] ⇌ Nw 1689 (N-Dealkylated Safinamide) [periplasm]. Nw 1689 (N-Dealkylated Safinamide) diffusion extracellular to periplasm, no gene assigned.
- Sulfathiazole Glucuronide [extracellular space] ⇌ Sulfathiazole Glucuronide [periplasm]. Sulfathiazole Glucuronide diffusion extracellular to periplasm, no gene assigned.
- proton [periplasm] + Sulfathiazole Glucuronide [periplasm] → proton [cytosol] + Sulfathiazole Glucuronide [cytosol]. Glucuronate transport in via proton symport Sulfathiazole Glucuronide, periplasmatic, no gene assigned.
- Sulfathiazole [cytosol] → Sulfathiazole [periplasm]. beta-glucuronidase reaction product export Sulfathiazole, periplasmatic, no gene assigned.
- Sulfathiazole [extracellular space] ⇌ Sulfathiazole [periplasm]. Sulfathiazole diffusion extracellular to periplasm, no gene assigned.
- Siroheme [extracellular space] ⇌ Siroheme [periplasm]. Siroheme diffusion extracellular to periplasm, no gene assigned.
- ATP [cytosol] + Water [cytosol] + Siroheme [periplasm] → ADP [cytosol] + proton [cytosol] + hydrogenphosphate [cytosol] + Siroheme [cytosol]. Siroheme transport via ABC system, periplasmatic, no gene assigned.
- simvastatin-acyl-glucuronide [extracellular space] ⇌ simvastatin-acyl-glucuronide [periplasm]. simvastatin-acyl-glucuronide diffusion extracellular to periplasm, no gene assigned.
- proton [periplasm] + simvastatin-acyl-glucuronide [periplasm] → proton [cytosol] + simvastatin-acyl-glucuronide [cytosol]. Glucuronate transport in via proton symport simvastatin-acyl-glucuronide, periplasmatic, no gene assigned.
- 2-Sulfamoylacetylphenol Glucuronide [extracellular space] ⇌ 2-Sulfamoylacetylphenol Glucuronide [periplasm]. 2-Sulfamoylacetylphenol Glucuronide diffusion extracellular to periplasm, no gene assigned.
- proton [periplasm] + 2-Sulfamoylacetylphenol Glucuronide [periplasm] → proton [cytosol] + 2-Sulfamoylacetylphenol Glucuronide [cytosol]. Glucuronate transport in via proton symport 2-Sulfamoylacetylphenol Glucuronide, periplasmatic, no gene assigned.
- 2-Sulfamoylacetylphenol [cytosol] → 2-Sulfamoylacetylphenol [periplasm]. beta-glucuronidase reaction product export 2-Sulfamoylacetylphenol, periplasmatic, no gene assigned.
- 2-Sulfamoylacetylphenol [extracellular space] ⇌ 2-Sulfamoylacetylphenol [periplasm]. 2-Sulfamoylacetylphenol diffusion extracellular to periplasm, no gene assigned.
- simvastatin dihydroxy acid form [cytosol] → simvastatin dihydroxy acid form [periplasm]. beta-glucuronidase reaction product export simvastatin dihydroxy acid form, periplasmatic, no gene assigned.
- simvastatin dihydroxy acid form [extracellular space] ⇌ simvastatin dihydroxy acid form [periplasm]. simvastatin dihydroxy acid form diffusion extracellular to periplasm, no gene assigned.
- SN38 glucuronide [extracellular space] ⇌ SN38 glucuronide [periplasm]. SN38 glucuronide diffusion extracellular to periplasm, no gene assigned.
- proton [periplasm] + SN38 glucuronide [periplasm] → proton [cytosol] + SN38 glucuronide [cytosol]. Glucuronate transport in via proton symport SN38 glucuronide, periplasmatic, no gene assigned.
- SN-38 [cytosol] → SN-38 [periplasm]. beta-glucuronidase reaction product export SN-38 (active metabolite of irinotecan), periplasmatic, no gene assigned.
- SN-38 [extracellular space] ⇌ SN-38 [periplasm]. SN-38 diffusion extracellular to periplasm, no gene assigned.
- sulfate [extracellular space] ⇌ sulfate [periplasm]. sulfate diffusion extracellular to periplasm, no gene assigned.
- proton [periplasm] + sulfate [periplasm] ⇌ proton [cytosol] + sulfate [cytosol]. sulfate transport in via proton symport, periplasmatic, no gene assigned.
- ATP [cytosol] + Water [cytosol] + sulfate [periplasm] → ADP [cytosol] + proton [cytosol] + hydrogenphosphate [cytosol] + sulfate [cytosol]. sulfate transport via ABC system, periplasmatic (EC 3.6.3.25), no gene assigned.
- Spermidine [extracellular space] ⇌ Spermidine [periplasm]. Spermidine diffusion extracellular to periplasm, no gene assigned.
- ATP [cytosol] + Water [cytosol] + Spermidine [periplasm] → ADP [cytosol] + proton [cytosol] + hydrogenphosphate [cytosol] + Spermidine [cytosol]. spermidine transport via ABC system, periplasmatic (EC 3.6.3.31), no gene assigned.
- Sulfinpyrazone Glucuronide [extracellular space] ⇌ Sulfinpyrazone Glucuronide [periplasm]. Sulfinpyrazone Glucuronide diffusion extracellular to periplasm, no gene assigned.
- proton [periplasm] + Sulfinpyrazone Glucuronide [periplasm] → proton [cytosol] + Sulfinpyrazone Glucuronide [cytosol]. Glucuronate transport in via proton symport Sulfinpyrazone Glucuronide, periplasmatic, no gene assigned.
- Sulfinpyrazone Sulfone Glucuronide [extracellular space] ⇌ Sulfinpyrazone Sulfone Glucuronide [periplasm]. Sulfinpyrazone Sulfone Glucuronide diffusion extracellular to periplasm, no gene assigned.
- proton [periplasm] + Sulfinpyrazone Sulfone Glucuronide [periplasm] → proton [cytosol] + Sulfinpyrazone Sulfone Glucuronide [cytosol]. Glucuronate transport in via proton symport Sulfinpyrazone Sulfone Glucuronide, periplasmatic, no gene assigned.
- Sulfinpyrazone Sulfone [cytosol] → Sulfinpyrazone Sulfone [periplasm]. beta-glucuronidase reaction product export Sulfinpyrazone Sulfone, periplasmatic, no gene assigned.
- Sulfinpyrazone Sulfone [extracellular space] ⇌ Sulfinpyrazone Sulfone [periplasm]. Sulfinpyrazone Sulfone diffusion extracellular to periplasm, no gene assigned.
- Sulfinpyrazone [cytosol] → Sulfinpyrazone [periplasm]. beta-glucuronidase reaction product export Sulfinpyrazone, periplasmatic, no gene assigned.
- Sulfinpyrazone [extracellular space] ⇌ Sulfinpyrazone [periplasm]. Sulfinpyrazone diffusion extracellular to periplasm, no gene assigned.
- Sitagliptin M3 (Ether Glucuronide Conjugate Of A Hydroxylated Derivative) [extracellular space] ⇌ Sitagliptin M3 (Ether Glucuronide Conjugate Of A Hydroxylated Derivative) [periplasm]. Sitagliptin M3 (Ether Glucuronide Conjugate Of A Hydroxylated Derivative) diffusion extracellular to periplasm, no gene assigned.
- proton [periplasm] + Sitagliptin M3 (Ether Glucuronide Conjugate Of A Hydroxylated Derivative) [periplasm] → proton [cytosol] + Sitagliptin M3 (Ether Glucuronide Conjugate Of A Hydroxylated Derivative) [cytosol]. Glucuronate transport in via proton symport Sitagliptin M3 (Ether Glucuronide Conjugate Of A Hydroxylated Derivative), periplasm... <Preview truncated at 128 characters>, no gene assigned.
- Sitagliptin M4 (N-Carbomyl Glucuronide Conjugate) [extracellular space] ⇌ Sitagliptin M4 (N-Carbomyl Glucuronide Conjugate) [periplasm]. Sitagliptin M4 (N-Carbomyl Glucuronide Conjugate) diffusion extracellular to periplasm, no gene assigned.
- proton [periplasm] + Sitagliptin M4 (N-Carbomyl Glucuronide Conjugate) [periplasm] → proton [cytosol] + Sitagliptin M4 (N-Carbomyl Glucuronide Conjugate) [cytosol]. Glucuronate transport in via proton symport Sitagliptin M4 (N-Carbomyl Glucuronide Conjugate), periplasmatic, no gene assigned.
- Sitagliptin [cytosol] → Sitagliptin [periplasm]. beta-glucuronidase reaction product export Sitagliptin, periplasmatic, no gene assigned.
- Sitagliptin [extracellular space] ⇌ Sitagliptin [periplasm]. Sitagliptin diffusion extracellular to periplasm, no gene assigned.
- Stachyose [extracellular space] ⇌ Stachyose [periplasm]. Stachyose diffusion extracellular to periplasm, no gene assigned.
- ATP [cytosol] + Water [cytosol] + Stachyose [periplasm] → ADP [cytosol] + proton [cytosol] + hydrogenphosphate [cytosol] + Stachyose [cytosol]. stachyose transport via ABC system (import), periplasmatic, no gene assigned.
- Sucrose [extracellular space] ⇌ Sucrose [periplasm]. Sucrose diffusion extracellular to periplasm, no gene assigned.
- Phosphoenolpyruvate [cytosol] + Sucrose [periplasm] → Pyruvate [cytosol] + Sucrose 6-phosphate [cytosol]. sucrose transport via PEP:Pyr PTS, periplasmatic, no gene assigned.
- sulfoacetate [extracellular space] ⇌ sulfoacetate [periplasm]. sulfoacetate diffusion extracellular to periplasm, no gene assigned.
- ATP [cytosol] + Water [cytosol] + sulfoacetate [periplasm] → ADP [cytosol] + proton [cytosol] + hydrogenphosphate [cytosol] + sulfoacetate [cytosol]. sulfoacetate transport via ABC system, periplasmatic, no gene assigned.
- S-4-Hydroxywarfarin Glucuronate [extracellular space] ⇌ S-4-Hydroxywarfarin Glucuronate [periplasm]. S-4-Hydroxywarfarin Glucuronate diffusion extracellular to periplasm, no gene assigned.
- S-4-Hydroxywarfarin Glucuronate [periplasm] + proton [periplasm] → S-4-Hydroxywarfarin Glucuronate [cytosol] + proton [cytosol]. Glucuronate transport in via proton symport S-4-Hydroxywarfarin Glucuronate, periplasmatic, no gene assigned.
- S-4-Hydroxywarfarin [cytosol] → S-4-Hydroxywarfarin [periplasm]. beta-glucuronidase reaction product export S-4-Hydroxywarfarin, periplasmatic, no gene assigned.
- S-4-Hydroxywarfarin [extracellular space] ⇌ S-4-Hydroxywarfarin [periplasm]. S-4-Hydroxywarfarin diffusion extracellular to periplasm, no gene assigned.
- S-6-Hydroxywarfarin Glucuronate [extracellular space] ⇌ S-6-Hydroxywarfarin Glucuronate [periplasm]. S-6-Hydroxywarfarin Glucuronate diffusion extracellular to periplasm, no gene assigned.
- S-6-Hydroxywarfarin Glucuronate [periplasm] + proton [periplasm] → S-6-Hydroxywarfarin Glucuronate [cytosol] + proton [cytosol]. Glucuronate transport in via proton symport S-6-Hydroxywarfarin Glucuronate, periplasmatic, no gene assigned.
- S-6-Hydroxywarfarin [cytosol] → S-6-Hydroxywarfarin [periplasm]. beta-glucuronidase reaction product export S-6-Hydroxywarfarin, periplasmatic, no gene assigned.
- S-6-Hydroxywarfarin [extracellular space] ⇌ S-6-Hydroxywarfarin [periplasm]. S-6-Hydroxywarfarin diffusion extracellular to periplasm, no gene assigned.
- D-Tagaturonate [extracellular space] ⇌ D-Tagaturonate [periplasm]. D-Tagaturonate diffusion extracellular to periplasm, no gene assigned.
- ATP [cytosol] + Water [cytosol] + D-Tagaturonate [periplasm] → ADP [cytosol] + proton [cytosol] + hydrogenphosphate [cytosol] + D-Tagaturonate [cytosol]. D-Tagaturonate transport via ABC system, periplasmatic, no gene assigned.
- N-(2-Methyl-3-Chlorophenyl)-Anthranilic Acid [extracellular space] ⇌ N-(2-Methyl-3-Chlorophenyl)-Anthranilic Acid [periplasm]. N-(2-Methyl-3-Chlorophenyl)-Anthranilic Acid diffusion extracellular to periplasm, no gene assigned.
- proton [periplasm] + N-(2-Methyl-3-Chlorophenyl)-Anthranilic Acid [periplasm] → proton [cytosol] + N-(2-Methyl-3-Chlorophenyl)-Anthranilic Acid [cytosol]. Glucuronate transport in via proton symport N-(2-Methyl-3-Chlorophenyl)-Anthranilic Acid, periplasmatic, no gene assigned.
- Taurine [extracellular space] ⇌ Taurine [periplasm]. Taurine diffusion extracellular to periplasm, no gene assigned.
- ATP [cytosol] + Water [cytosol] + Taurine [periplasm] → ADP [cytosol] + proton [cytosol] + hydrogenphosphate [cytosol] + Taurine [cytosol]. taurine transport via ABC system, periplasmatic (EC 3.6.3.36), no gene assigned.
- taurocholate [extracellular space] ⇌ taurocholate [periplasm]. Taurocholate diffusion extracellular to periplasm, no gene assigned.
- taurochenodeoxycholate [extracellular space] ⇌ taurochenodeoxycholate [periplasm]. taurochenodeoxycholate diffusion extracellular to periplasm, no gene assigned.
- Taurodeoxycholic acid [extracellular space] ⇌ Taurodeoxycholic acid [periplasm]. Taurodeoxycholic acid diffusion extracellular to periplasm, no gene assigned.
- Troglitazone Glucuronide [extracellular space] ⇌ Troglitazone Glucuronide [periplasm]. Troglitazone Glucuronide diffusion extracellular to periplasm, no gene assigned.
- proton [periplasm] + Troglitazone Glucuronide [periplasm] → proton [cytosol] + Troglitazone Glucuronide [cytosol]. Glucuronate transport in via proton symport Troglitazone Glucuronide, periplasmatic, no gene assigned.
- Troglitazone [cytosol] → Troglitazone [periplasm]. beta-glucuronidase reaction product export Troglitazone, periplasmatic, no gene assigned.
- Troglitazone [extracellular space] ⇌ Troglitazone [periplasm]. Troglitazone diffusion extracellular to periplasm, no gene assigned.
- 5,6,7,8-Tetrahydrofolate [cytosol] → 5,6,7,8-Tetrahydrofolate [periplasm]. Tetrahydrofolate secretion, periplasmatic, no gene assigned.
- 5,6,7,8-Tetrahydrofolate [extracellular space] ⇌ 5,6,7,8-Tetrahydrofolate [periplasm]. 5,6,7,8-Tetrahydrofolate diffusion extracellular to periplasm, no gene assigned.
- Thiamin [extracellular space] ⇌ Thiamin [periplasm]. Thiamin diffusion extracellular to periplasm, no gene assigned.
- ATP [cytosol] + Water [cytosol] + Thiamin [periplasm] → ADP [cytosol] + proton [cytosol] + hydrogenphosphate [cytosol] + Thiamin [cytosol]. thiamine transport via ABC system, periplasmatic, no gene assigned.
- Thiamin [cytosol] → Thiamin [periplasm]. Thiamine export via diffusion, periplasmatic, no gene assigned.
- L-threonine [extracellular space] ⇌ L-threonine [periplasm]. L-threonine diffusion extracellular to periplasm, no gene assigned.
- proton [periplasm] + L-threonine [periplasm] ⇌ proton [cytosol] + L-threonine [cytosol]. L-threonine reversible transport via proton symport, periplasmatic, no gene assigned.
- thiomethyl-sulphoxide-conjugate-acetaminophen [cytosol] → thiomethyl-sulphoxide-conjugate-acetaminophen [periplasm]. beta-glucuronidase reaction product export thiomethyl-sulphoxide-conjugate-acetaminophen, periplasmatic, no gene assigned.
- thiomethyl-sulphoxide-conjugate-acetaminophen [extracellular space] ⇌ thiomethyl-sulphoxide-conjugate-acetaminophen [periplasm]. thiomethyl-sulphoxide-conjugate-acetaminophen diffusion extracellular to periplasm, no gene assigned.
- Thymidine [extracellular space] ⇌ Thymidine [periplasm]. Thymidine diffusion extracellular to periplasm, no gene assigned.
- proton [periplasm] + Thymidine [periplasm] ⇌ proton [cytosol] + Thymidine [cytosol]. Thymidine Transport in via Proton Symport Reversible, periplasmatic, no gene assigned.
- Sodium [periplasm] + Thymidine [periplasm] → Sodium [cytosol] + Thymidine [cytosol]. Thymidine Transport in via Sodium Symport, periplasmatic, no gene assigned.
- Tolfenamic Acid 1A [cytosol] → Tolfenamic Acid 1A [periplasm]. beta-glucuronidase reaction product export Tolfenamic Acid 1A, periplasmatic, no gene assigned.
- Tolfenamic Acid 1A [extracellular space] ⇌ Tolfenamic Acid 1A [periplasm]. Tolfenamic Acid 1A diffusion extracellular to periplasm, no gene assigned.
- Tolfenamic Acid 1B [cytosol] → Tolfenamic Acid 1B [periplasm]. beta-glucuronidase reaction product export Tolfenamic Acid 1B, periplasmatic, no gene assigned.
- Tolfenamic Acid 1B [extracellular space] ⇌ Tolfenamic Acid 1B [periplasm]. Tolfenamic Acid 1B diffusion extracellular to periplasm, no gene assigned.
- Tolfenamic Acid 1X [cytosol] → Tolfenamic Acid 1X [periplasm]. beta-glucuronidase reaction product export Tolfenamic Acid 1X, periplasmatic, no gene assigned.
- Tolfenamic Acid 1X [extracellular space] ⇌ Tolfenamic Acid 1X [periplasm]. Tolfenamic Acid 1X diffusion extracellular to periplasm, no gene assigned.
- Tolfenamic Acid 2A [cytosol] → Tolfenamic Acid 2A [periplasm]. beta-glucuronidase reaction product export Tolfenamic Acid 2A, periplasmatic, no gene assigned.
- Tolfenamic Acid 2A [extracellular space] ⇌ Tolfenamic Acid 2A [periplasm]. Tolfenamic Acid 2A diffusion extracellular to periplasm, no gene assigned.
- Tolfenamic Acid 2 [cytosol] → Tolfenamic Acid 2 [periplasm]. beta-glucuronidase reaction product export Tolfenamic Acid 2, periplasmatic, no gene assigned.
- Tolfenamic Acid 2 [extracellular space] ⇌ Tolfenamic Acid 2 [periplasm]. Tolfenamic Acid 2 diffusion extracellular to periplasm, no gene assigned.
- Tolfenamic Acid 3 [cytosol] → Tolfenamic Acid 3 [periplasm]. beta-glucuronidase reaction product export Tolfenamic Acid 3, periplasmatic, no gene assigned.
- Tolfenamic Acid 3 [extracellular space] ⇌ Tolfenamic Acid 3 [periplasm]. Tolfenamic Acid 3 diffusion extracellular to periplasm, no gene assigned.
- Tolfenamic Acid 4 [cytosol] → Tolfenamic Acid 4 [periplasm]. beta-glucuronidase reaction product export Tolfenamic Acid 4, periplasmatic, no gene assigned.
- Tolfenamic Acid 4 [extracellular space] ⇌ Tolfenamic Acid 4 [periplasm]. Tolfenamic Acid 4 diffusion extracellular to periplasm, no gene assigned.
- N-(2-Hydroxymethyl-3-Chlorophenyl)-Anthranilic Acid [extracellular space] ⇌ N-(2-Hydroxymethyl-3-Chlorophenyl)-Anthranilic Acid [periplasm]. N-(2-Hydroxymethyl-3-Chlorophenyl)-Anthranilic Acid  diffusion extracellular to periplasm, no gene assigned.
- proton [periplasm] + N-(2-Hydroxymethyl-3-Chlorophenyl)-Anthranilic Acid [periplasm] → proton [cytosol] + N-(2-Hydroxymethyl-3-Chlorophenyl)-Anthranilic Acid [cytosol]. Glucuronate transport in via proton symport N-(2-Hydroxymethyl-3-Chlorophenyl)-Anthranilic Acid, periplasmatic, no gene assigned.
- N-(2-Hydroxymethyl-3-Chloro-4-Hydroxyphenyl)-Anthranilic Acid [extracellular space] ⇌ N-(2-Hydroxymethyl-3-Chloro-4-Hydroxyphenyl)-Anthranilic Acid [periplasm]. N-(2-Hydroxymethyl-3-Chloro-4-Hydroxyphenyl)-Anthranilic Acid  diffusion extracellular to periplasm, no gene assigned.
- proton [periplasm] + N-(2-Hydroxymethyl-3-Chloro-4-Hydroxyphenyl)-Anthranilic Acid [periplasm] → proton [cytosol] + N-(2-Hydroxymethyl-3-Chloro-4-Hydroxyphenyl)-Anthranilic Acid [cytosol]. Glucuronate transport in via proton symport N-(2-Hydroxymethyl-3-Chloro-4-Hydroxyphenyl)-Anthranilic Acid, periplasmatic, no gene assigned.
- N-(2-Formyl-3-Chlorophenyl) Anthranilic Acid [extracellular space] ⇌ N-(2-Formyl-3-Chlorophenyl) Anthranilic Acid [periplasm]. N-(2-Formyl-3-Chlorophenyl) Anthranilic Acid  diffusion extracellular to periplasm, no gene assigned.
- proton [periplasm] + N-(2-Formyl-3-Chlorophenyl) Anthranilic Acid [periplasm] → proton [cytosol] + N-(2-Formyl-3-Chlorophenyl) Anthranilic Acid [cytosol]. Glucuronate transport in via proton symport N-(2-Formyl-3-Chlorophenyl) Anthranilic Acid, periplasmatic, no gene assigned.
- Tolfenamic Acid M4A [extracellular space] ⇌ Tolfenamic Acid M4A [periplasm]. Tolfenamic Acid M4A diffusion extracellular to periplasm, no gene assigned.
- proton [periplasm] + Tolfenamic Acid M4A [periplasm] → proton [cytosol] + Tolfenamic Acid M4A [cytosol]. Glucuronate transport in via proton symport Tolfenamic Acid M4A, periplasmatic, no gene assigned.
- N-(2-Methyl-3- Chloro-4-Hydroxyphenyl)-Anthranilic Acid [extracellular space] ⇌ N-(2-Methyl-3- Chloro-4-Hydroxyphenyl)-Anthranilic Acid [periplasm]. N-(2-Methyl-3- Chloro-4-Hydroxyphenyl)-Anthranilic Acid  diffusion extracellular to periplasm, no gene assigned.
- proton [periplasm] + N-(2-Methyl-3- Chloro-4-Hydroxyphenyl)-Anthranilic Acid [periplasm] → proton [cytosol] + N-(2-Methyl-3- Chloro-4-Hydroxyphenyl)-Anthranilic Acid [cytosol]. Glucuronate transport in via proton symport N-(2-Methyl-3- Chloro-4-Hydroxyphenyl)-Anthranilic Acid, periplasmatic, no gene assigned.
- Tolfenamic Acid M5A [extracellular space] ⇌ Tolfenamic Acid M5A [periplasm]. Tolfenamic Acid M5A diffusion extracellular to periplasm, no gene assigned.
- proton [periplasm] + Tolfenamic Acid M5A [periplasm] → proton [cytosol] + Tolfenamic Acid M5A [cytosol]. Glucuronate transport in via proton symport Tolfenamic Acid M5A, periplasmatic, no gene assigned.
- Tolfenamic Acid M5B [extracellular space] ⇌ Tolfenamic Acid M5B [periplasm]. Tolfenamic Acid M5B diffusion extracellular to periplasm, no gene assigned.
- proton [periplasm] + Tolfenamic Acid M5B [periplasm] → proton [cytosol] + Tolfenamic Acid M5B [cytosol]. Glucuronate transport in via proton symport Tolfenamic Acid M5B, periplasmatic, no gene assigned.
- N-(2-Methyl-3-Chloro-5-Hydroxyphenyl)-Anthranilic Acid [extracellular space] ⇌ N-(2-Methyl-3-Chloro-5-Hydroxyphenyl)-Anthranilic Acid [periplasm]. N-(2-Methyl-3-Chloro-5-Hydroxyphenyl)-Anthranilic Acid  diffusion extracellular to periplasm, no gene assigned.
- proton [periplasm] + N-(2-Methyl-3-Chloro-5-Hydroxyphenyl)-Anthranilic Acid [periplasm] → proton [cytosol] + N-(2-Methyl-3-Chloro-5-Hydroxyphenyl)-Anthranilic Acid [cytosol]. Glucuronate transport in via proton symport N-(2-Methyl-3-Chloro-5-Hydroxyphenyl)-Anthranilic Acid, periplasmatic, no gene assigned.
- N-(2-Methyl-3-Chloro-5-Hydroxyphenyl)-Anthranilic Acid [cytosol] → N-(2-Methyl-3-Chloro-5-Hydroxyphenyl)-Anthranilic Acid [periplasm]. beta-glucuronidase reaction product export N-(2-Methyl-3-Chloro-5-Hydroxyphenyl)-Anthranilic Acid, periplasmatic, no gene assigned.
- N-(2-Carboxy-3-Chlorophenyl)-Anthranilic Acid [extracellular space] ⇌ N-(2-Carboxy-3-Chlorophenyl)-Anthranilic Acid [periplasm]. N-(2-Carboxy-3-Chlorophenyl)-Anthranilic Acid  diffusion extracellular to periplasm, no gene assigned.
- proton [periplasm] + N-(2-Carboxy-3-Chlorophenyl)-Anthranilic Acid [periplasm] → proton [cytosol] + N-(2-Carboxy-3-Chlorophenyl)-Anthranilic Acid [cytosol]. Glucuronate transport in via proton symport N-(2-Carboxy-3-Chlorophenyl)-Anthranilic Acid, periplasmatic, no gene assigned.
- N-(2-Methyl-3-Chloro-4-Metoxyphenyl)-Anthranilic Acid [extracellular space] ⇌ N-(2-Methyl-3-Chloro-4-Metoxyphenyl)-Anthranilic Acid [periplasm]. N-(2-Methyl-3-Chloro-4-Metoxyphenyl)-Anthranilic Acid  diffusion extracellular to periplasm, no gene assigned.
- proton [periplasm] + N-(2-Methyl-3-Chloro-4-Metoxyphenyl)-Anthranilic Acid [periplasm] → proton [cytosol] + N-(2-Methyl-3-Chloro-4-Metoxyphenyl)-Anthranilic Acid [cytosol]. Glucuronate transport in via proton symport N-(2-Methyl-3-Chloro-4-Metoxyphenyl)-Anthranilic Acid, periplasmatic, no gene assigned.
- Tolfenamic Acid [cytosol] → Tolfenamic Acid [periplasm]. beta-glucuronidase reaction product export Tolfenamic Acid, periplasmatic, no gene assigned.
- Tolfenamic Acid [extracellular space] ⇌ Tolfenamic Acid [periplasm]. Tolfenamic Acid diffusion extracellular to periplasm, no gene assigned.
- Telmisartan Glucuronide [extracellular space] ⇌ Telmisartan Glucuronide [periplasm]. Telmisartan Glucuronide diffusion extracellular to periplasm, no gene assigned.
- proton [periplasm] + Telmisartan Glucuronide [periplasm] → proton [cytosol] + Telmisartan Glucuronide [cytosol]. Glucuronate transport in via proton symport Telmisartan Glucuronide, periplasmatic, no gene assigned.
- Telmisartan [cytosol] → Telmisartan [periplasm]. beta-glucuronidase reaction product export Telmisartan, periplasmatic, no gene assigned.
- Telmisartan [extracellular space] ⇌ Telmisartan [periplasm]. Telmisartan diffusion extracellular to periplasm, no gene assigned.
- thiomethyl-conjugate-acetaminophen [cytosol] → thiomethyl-conjugate-acetaminophen [periplasm]. beta-glucuronidase reaction product export thiomethyl-conjugate-acetaminophen, periplasmatic, no gene assigned.
- thiomethyl-conjugate-acetaminophen [extracellular space] ⇌ thiomethyl-conjugate-acetaminophen [periplasm]. thiomethyl-conjugate-acetaminophen diffusion extracellular to periplasm, no gene assigned.
- Trimethylamine N-oxide [extracellular space] ⇌ Trimethylamine N-oxide [periplasm]. Trimethylamine N-oxide diffusion extracellular to periplasm, no gene assigned.
- trimethylamine [extracellular space] ⇌ trimethylamine [periplasm]. trimethylamine diffusion extracellular to periplasm, no gene assigned.
- Tolcapone N-Acetyl Amino Glucuronide [extracellular space] ⇌ Tolcapone N-Acetyl Amino Glucuronide [periplasm]. Tolcapone N-Acetyl Amino Glucuronide diffusion extracellular to periplasm, no gene assigned.
- proton [periplasm] + Tolcapone N-Acetyl Amino Glucuronide [periplasm] → proton [cytosol] + Tolcapone N-Acetyl Amino Glucuronide [cytosol]. Glucuronate transport in via proton symport Tolcapone N-Acetyl Amino Glucuronide, periplasmatic, no gene assigned.
- Tolcapone N-Acetyl Amino Metabolite [cytosol] → Tolcapone N-Acetyl Amino Metabolite [periplasm]. beta-glucuronidase reaction product export Tolcapone N-Acetyl Amino Metabolite, periplasmatic, no gene assigned.
- Tolcapone N-Acetyl Amino Metabolite [extracellular space] ⇌ Tolcapone N-Acetyl Amino Metabolite [periplasm]. Tolcapone N-Acetyl Amino Metabolite diffusion extracellular to periplasm, no gene assigned.
- Tolcapone Amine Glucuronide [extracellular space] ⇌ Tolcapone Amine Glucuronide [periplasm]. Tolcapone Amine Glucuronide diffusion extracellular to periplasm, no gene assigned.
- proton [periplasm] + Tolcapone Amine Glucuronide [periplasm] → proton [cytosol] + Tolcapone Amine Glucuronide [cytosol]. Glucuronate transport in via proton symport Tolcapone Amine Glucuronide, periplasmatic, no gene assigned.
- Tolcapone Amine Derivative [cytosol] → Tolcapone Amine Derivative [periplasm]. beta-glucuronidase reaction product export Tolcapone Amine Derivative, periplasmatic, no gene assigned.
- Tolcapone Amine Derivative [extracellular space] ⇌ Tolcapone Amine Derivative [periplasm]. Tolcapone Amine Derivative diffusion extracellular to periplasm, no gene assigned.
- Tolcapone 3-Beta-D-Glucuronide [extracellular space] ⇌ Tolcapone 3-Beta-D-Glucuronide [periplasm]. Tolcapone 3-Beta-D-Glucuronide diffusion extracellular to periplasm, no gene assigned.
- proton [periplasm] + Tolcapone 3-Beta-D-Glucuronide [periplasm] → proton [cytosol] + Tolcapone 3-Beta-D-Glucuronide [cytosol]. Glucuronate transport in via proton symport Tolcapone 3-Beta-D-Glucuronide, periplasmatic, no gene assigned.
- Tolcapone [cytosol] → Tolcapone [periplasm]. beta-glucuronidase reaction product export Tolcapone?Ñ?è, periplasmatic, no gene assigned.
- Tolcapone [extracellular space] ⇌ Tolcapone [periplasm]. Tolcapone?Ñ?è diffusion extracellular to periplasm, no gene assigned.
- Tempol Hydroxylamine [cytosol] → Tempol Hydroxylamine [periplasm]. beta-glucuronidase reaction product export Tempol Hydroxylamine, periplasmatic, no gene assigned.
- Tempol Hydroxylamine [extracellular space] ⇌ Tempol Hydroxylamine [periplasm]. Tempol Hydroxylamine diffusion extracellular to periplasm, no gene assigned.
- Tempol 1-O-Glucuronide And 4-O-Glucoside [extracellular space] ⇌ Tempol 1-O-Glucuronide And 4-O-Glucoside [periplasm]. Tempol 1-O-Glucuronide And 4-O-Glucoside diffusion extracellular to periplasm, no gene assigned.
- proton [periplasm] + Tempol 1-O-Glucuronide And 4-O-Glucoside [periplasm] → proton [cytosol] + Tempol 1-O-Glucuronide And 4-O-Glucoside [cytosol]. Glucuronate transport in via proton symport Tempol 1-O-Glucuronide And 4-O-Glucoside, periplasmatic, no gene assigned.
- Tempol 4-O-Glucuronide [extracellular space] ⇌ Tempol 4-O-Glucuronide [periplasm]. Tempol 4-O-Glucuronide diffusion extracellular to periplasm, no gene assigned.
- proton [periplasm] + Tempol 4-O-Glucuronide [periplasm] → proton [cytosol] + Tempol 4-O-Glucuronide [cytosol]. Glucuronate transport in via proton symport Tempol 4-O-Glucuronide, periplasmatic, no gene assigned.
- Tempol 4-O-Glucoside [cytosol] → Tempol 4-O-Glucoside [periplasm]. beta-glucuronidase reaction product export Tempol 4-O-Glucoside, periplasmatic, no gene assigned.
- Tempol 4-O-Glucoside [extracellular space] ⇌ Tempol 4-O-Glucoside [periplasm]. Tempol 4-O-Glucoside diffusion extracellular to periplasm, no gene assigned.
- Trehalose [extracellular space] ⇌ Trehalose [periplasm]. Trehalose diffusion extracellular to periplasm, no gene assigned.
- Phosphoenolpyruvate [cytosol] + Trehalose [periplasm] → Pyruvate [cytosol] + alpha,alpha-Trehalose 6-phosphate [cytosol]. trehalose transport via PEP:Pyr PTS, periplasmatic (EC 2.7.1.69), no gene assigned.
- L-tryptophan [extracellular space] ⇌ L-tryptophan [periplasm]. L-tryptophan diffusion extracellular to periplasm, no gene assigned.
- proton [periplasm] + L-tryptophan [periplasm] ⇌ proton [cytosol] + L-tryptophan [cytosol]. L-tryptophan reversible transport via proton symport, periplasmatic, no gene assigned.
- thiomethyl-sulphoxide-acetaminophen-glucuronide [extracellular space] ⇌ thiomethyl-sulphoxide-acetaminophen-glucuronide [periplasm]. thiomethyl-sulphoxide-acetaminophen-glucuronide diffusion extracellular to periplasm, no gene assigned.
- proton [periplasm] + thiomethyl-sulphoxide-acetaminophen-glucuronide [periplasm] → proton [cytosol] + thiomethyl-sulphoxide-acetaminophen-glucuronide [cytosol]. Glucuronate transport in via proton symport thiomethyl-sulphoxide-acetaminophen-glucuronide, periplasmatic, no gene assigned.
- thiosulfate(2-) [extracellular space] ⇌ thiosulfate(2-) [periplasm]. thiosulfate(2-) diffusion extracellular to periplasm, no gene assigned.
- ATP [cytosol] + Water [cytosol] + thiosulfate(2-) [periplasm] → ADP [cytosol] + proton [cytosol] + hydrogenphosphate [cytosol] + thiosulfate(2-) [cytosol]. thiosulfate transport via ABC system, periplasmatic (EC 3.6.3.25), no gene assigned.
- tetradecanoate (n-C14:0) [extracellular space] ⇌ tetradecanoate (n-C14:0) [periplasm]. tetradecanoate (n-C14:0) diffusion extracellular to periplasm, no gene assigned.
- proton [periplasm] + tetradecanoate (n-C14:0) [periplasm] → proton [cytosol] + tetradecanoate (n-C14:0) [cytosol]. Tetradecanoate transport via proton symport, periplasmatic, no gene assigned.
- L-tyrosine [extracellular space] ⇌ L-tyrosine [periplasm]. L-tyrosine diffusion extracellular to periplasm, no gene assigned.
- proton [periplasm] + L-tyrosine [periplasm] ⇌ proton [cytosol] + L-tyrosine [cytosol]. L-tyrosine reversible transport via proton symport, periplasmatic, no gene assigned.
- uracil [extracellular space] ⇌ uracil [periplasm]. uracil diffusion extracellular to periplasm, no gene assigned.
- proton [periplasm] + uracil [periplasm] → proton [cytosol] + uracil [cytosol]. uracil transport in via proton symport, periplasmatic, no gene assigned.
- Uridine [extracellular space] ⇌ Uridine [periplasm]. Uridine diffusion extracellular to periplasm, no gene assigned.
- proton [periplasm] + Uridine [periplasm] ⇌ proton [cytosol] + Uridine [cytosol]. Uridine Transport in via Proton Symport Reversible, periplasmatic, no gene assigned.
- Sodium [periplasm] + Uridine [periplasm] → Sodium [cytosol] + Uridine [cytosol]. Uridine Transport in via Sodium Symport, periplasmatic, no gene assigned.
- L-valine [extracellular space] ⇌ L-valine [periplasm]. L-valine diffusion extracellular to periplasm, no gene assigned.
- ATP [cytosol] + Water [cytosol] + L-valine [periplasm] → ADP [cytosol] + proton [cytosol] + hydrogenphosphate [cytosol] + L-valine [cytosol]. L-valine transport via ABC system, periplasmatic, no gene assigned.
- proton [periplasm] + L-valine [periplasm] ⇌ proton [cytosol] + L-valine [cytosol]. L-valine reversible transport via proton symport, periplasmatic, no gene assigned.
- Xanthine [extracellular space] ⇌ Xanthine [periplasm]. Xanthine diffusion extracellular to periplasm, no gene assigned.
- proton [periplasm] + Xanthine [periplasm] → proton [cytosol] + Xanthine [cytosol]. xanthine transport in via proton symport, periplasmatic, no gene assigned.
- xanthosine [extracellular space] ⇌ xanthosine [periplasm]. xanthosine diffusion extracellular to periplasm, no gene assigned.
- proton [periplasm] + xanthosine [periplasm] ⇌ proton [cytosol] + xanthosine [cytosol]. Xanthosine transport via proton symport (periplasm), periplasmatic, no gene assigned.
- aldehydo-D-xylose [extracellular space] ⇌ aldehydo-D-xylose [periplasm]. aldehydo-D-xylose diffusion extracellular to periplasm, no gene assigned.
- ATP [cytosol] + Water [cytosol] + aldehydo-D-xylose [periplasm] → ADP [cytosol] + proton [cytosol] + hydrogenphosphate [cytosol] + aldehydo-D-xylose [cytosol]. D-xylose transport via ABC system, periplasmatic, no gene assigned.
- aldehydo-D-xylose [periplasm] ⇌ aldehydo-D-xylose [cytosol]. D-Xylose Reversible Transport, periplasmatic, no gene assigned.
- Zinc [extracellular space] ⇌ Zinc [periplasm]. Zinc diffusion extracellular to periplasm, no gene assigned.
- ATP [cytosol] + Water [cytosol] + Zinc [periplasm] → ADP [cytosol] + proton [cytosol] + hydrogenphosphate [cytosol] + Zinc [cytosol]. zinc transport via ABC system, periplasmatic (EC 3.6.3.5), no gene assigned.

Subsystem: Transport, periplasmatic